One subsystem of NT5009 (franciscozorrilla/melanie_screen_GEMs), a genome-scale metabolic model of an organism or community that the file does not name: 6 reactions and 5 genes.
The model file names no subsystems; reactions are grouped by the subsystem or pathway that their identifiers have in BiGG, VMH, KEGG or MetaCyc, so a group may be only a fragment of its pathway.

reaction | equation | compartment | EC | gene rule | PMID
Menaquinone:FAD oxidoreductase | FADH2 + Menaquinone 8 -> FAD + Menaquinol 8 | cytosol | - | CP001107_1_640 | -
Flavodoxin : nadp reductase | 2 Flavodoxin reduced + H+ + NADH + 2 NADP+ <-> 2 Flavodoxin semi oxidized + NAD+ + 2 NADPH | cytosol | - | - | -
Hydrogenase (menaquinone8: 2 protons) | 2 H+ [cytosol] + H2 [cytosol] + Menaquinone 8 [cytosol] -> Menaquinol 8 [cytosol] + 2 H+ [extracellular space] | several | - | CP001107_1_2664 | -
NAD:FAD oxidoreductase | FADH2 + 2 NAD+ + Ferredoxin (reduced form 4:2) <-> FAD + 2 NADH + Ferredoxin (oxidized form 4:2) | cytosol | - | CP001107_1_640 | -
Rubredoxin oxidoreductase | NADH + 2 Rubredoxin oxidized -> H+ + NAD+ + 2 Rubredoxin reduced | cytosol | - | CP001107_1_1058 or (CP001107_1_1058 and CP001107_1_254) | -
Rubredoxin oxygen reductase | 4 H+ + O2 + 4 Rubredoxin reduced -> 2 H2O + 4 Rubredoxin oxidized | cytosol | - | CP001107_1_2817 or (CP001107_1_254 and CP001107_1_2817) | -

Genes: CP001107_1_640, CP001107_1_2664, CP001107_1_1058, CP001107_1_254, CP001107_1_2817

Subsystem: Energy Metabolism